A KEGG organism pathway
Organism: Rhodoferax sp. GW822-FHT02A01 (Prokaryotes > Bacteria > Betaproteobacteria > Rhodoferax)
Derived from the reference map by orthology, which does not show that the pathway is active here.
Only part of this genome's gene assignments is listed here.

## Reactions
  3-Oxoadipyl-CoA => Succinyl-CoA + Acetyl-CoA. Succinyl-CoA + Acetyl-CoA <=> CoA + 3-Oxoadipyl-CoA (R00829, EC 2.3.1.174). Catalysed by 3-oxoadipyl-CoA thiolase: pcaF (AAGF34_07030).

This pathway is Benzoate degradation - Rhodoferax sp. GW822-FHT02A01.
KEGG pathway rhog00362
Class: Metabolism > Xenobiotics biodegradation and metabolism
